Phenylalanine, tyrosine and tryptophan biosynthesis in Staphylococcus condimenti
Subsystem of KBase model GCF_001618885.1, a genome-scale metabolic model of Staphylococcus condimenti. It holds 19 reactions and 16 genes.
The model file names no subsystems; reactions are grouped by the subsystem or pathway that their identifiers have in BiGG, VMH, KEGG or MetaCyc, so a group may be only a fragment of its pathway.

1. Shikimate:NADP+ 3-oxidoreductase (rxn01740_c0), EC 1.1.1.25, 1.1.1.282
   NADP + Shikimate <=> NADPH + H+ + 3-Dehydroshikimate  (cytosol)
   Genes: A4G25_RS01380

2. L-arogenate:2-oxoglutarate aminotransferase (rxn01270_c0), EC 2.6.1.57, 2.6.1.78
   Oxaloacetate + Pretyrosine <=> L-Aspartate + Prephenate  (cytosol)
   Genes: A4G25_RS05820

3. Prephenate:NAD+ oxidoreductase(decarboxylating) (rxn01268_c0), EC 1.3.1.12
   NAD + Prephenate => NADH + CO2 + p-hydroxyphenylpyruvate  (cytosol)
   Genes: A4G25_RS02425

4. Prephenate:NADP+ oxidoreductase(decarboxylating) (rxn01269_c0), EC 1.3.1.13
   NADP + Prephenate => NADPH + CO2 + p-hydroxyphenylpyruvate  (cytosol)
   Genes: A4G25_RS02425

5. prephenate hydro-lyase (decarboxylating; phenylpyruvate-forming) (rxn01000_c0), EC 4.2.1.51, 4.2.1.91
   H+ + Prephenate => H2O + CO2 + Phenylpyruvate  (cytosol)
   Genes: A4G25_RS12625

6. Phosphoenolpyruvate:D-erythrose-4-phosphate C-(1-carboxyvinyl)transferase (phosphate hydrolysing, 2-carboxy-2-oxoethyl-forming) (rxn01332_c0), EC 2.5.1.54, 4.1.2.15
   H2O + Phosphoenolpyruvate + D-Erythrose4-phosphate => Phosphate + DAHP  (cytosol)
   Genes: A4G25_RS00805

7. 2-Dehydro-3-deoxy-D-arabino-heptonate 7-phosphate phosphate-lyase (cyclyzing) (rxn02212_c0), EC 4.2.3.4
   DAHP => Phosphate + 5-Dehydroquinate  (cytosol)
   Genes: A4G25_RS01975

8. 3-Dehydroquinate hydro-lyase (rxn02213_c0), EC 4.2.1.10
   5-Dehydroquinate => H2O + 3-Dehydroshikimate  (cytosol)
   Genes: A4G25_RS05420

9. ATP:shikimate 3-phosphotransferase (rxn01739_c0), EC 2.7.1.71
   ATP + Shikimate => ADP + H+ + 3-phosphoshikimate  (cytosol)

10. Phosphoenolpyruvate:3-phosphoshikimate 5-O-(1-carboxyvinyl)-transferase (rxn02476_c0), EC 2.5.1.19
   Phosphoenolpyruvate + 3-phosphoshikimate <=> Phosphate + 5-O--1-Carboxyvinyl-3-phosphoshikimate  (cytosol)
   Genes: A4G25_RS01980

11. 5-O-(1-Carboxyvinyl)-3-phosphoshikimate phosphate-lyase (chorismate-forming) (rxn01255_c0), EC 4.2.3.5
   5-O--1-Carboxyvinyl-3-phosphoshikimate => Phosphate + Chorismate  (cytosol)
   Genes: A4G25_RS01970

12. Chorismate pyruvate-lyase (amino-accepting) (rxn00727_c0), EC 4.1.3.27
   L-Glutamine + Chorismate => Pyruvate + L-Glutamate + H+ + Anthranilate  (cytosol)
   Genes: A4G25_RS02415 and A4G25_RS02410

13. N-(5-Phospho-D-ribosyl)anthranilate:pyrophosphate phosphoribosyl-transferase (rxn00791_c0), EC 2.4.2.18
   Anthranilate + PRPP => PPi + H+ + N-5-phosphoribosyl-anthranilate  (cytosol)
   Genes: A4G25_RS02405

14. N-(5-Phospho-beta-D-ribosyl)anthranilate ketol-isomerase (rxn02508_c0), EC 5.3.1.24
   N-5-phosphoribosyl-anthranilate <=> 1-(2-carboxyphenylamino)-1-deoxyribulose 5-phosphate  (cytosol)
   Genes: A4G25_RS02395

15. 1-(2-Carboxyphenylamino)-1-deoxy-D-ribulose-5-phosphate carboxy-lyase(cyclizing) (rxn02507_c0), EC 4.1.1.48
   H+ + 1-(2-carboxyphenylamino)-1-deoxyribulose 5-phosphate => H2O + CO2 + Indoleglycerol phosphate  (cytosol)
   Genes: A4G25_RS02400

16. (1S,2R)-1-C-(indol-3-yl)glycerol 3-phosphate D-glyceraldehyde-3-phosphate-lyase (rxn01682_c0), EC 4.1.2.8, 4.2.1.20
   Indoleglycerol phosphate <=> Glyceraldehyde3-phosphate + indol  (cytosol)
   Genes: A4G25_RS02390 and A4G25_RS02385

17. L-serine hydro-lyase (adding indole; L-tryptophan-forming) (rxn00474_c0), EC 4.2.1.122, 4.2.1.20
   L-Serine + indol => H2O + L-Tryptophan  (cytosol)
   Genes: A4G25_RS02390 and A4G25_RS02385

18. chorismate pyruvate-lyase (amino-accepting; anthranilate-forming) (rxn00726_c0), EC 4.1.3.27
   NH3 + Chorismate => H2O + Pyruvate + H+ + Anthranilate  (cytosol)
   Genes: A4G25_RS02415 and A4G25_RS02410

19. Chorismate pyruvatemutase (rxn01256_c0), EC 5.4.99.5
   Chorismate => Prephenate  (cytosol)